Nitrogen cycle - Cutibacterium acnes TypeIA2 P.acn33
KEGG pathway paz01310
Organism: Cutibacterium acnes TypeIA2 P.acn33 (Prokaryotes > Bacteria > Actinomycetota > Cutibacterium)
Genes are placed on KEGG's reference pathway by orthology. The organism may not use every step.
Class: Pathway map

[Denitrification, nitrate => nitrogen (module M00529, partly present)]
1) Nitrate => Nitrite. Nitrite + Acceptor + H2O <=> Nitrate + Reduced acceptor (R00798, EC 1.7.99.-). Catalysed by nitrate reductase / nitrite oxidoreductase, alpha subunit: TIA2EST2_02465; nitrate reductase / nitrite oxidoreductase, beta subunit: TIA2EST2_02460; nitrate reductase gamma subunit: TIA2EST2_02450.
2) Nitrite => Nitric oxide. Nitric oxide + H2O + Ferricytochrome c <=> Nitrite + Ferrocytochrome c + H+ (R00783, EC 1.7.2.1). Catalysed by nitrite reductase (NO-forming): TIA2EST2_00450. Alternatively: Nitric oxide + H2O + Oxidized azurin <=> Nitrite + Reduced azurin + H+ (R00785, EC 1.7.2.1). Catalysed by nitrite reductase (NO-forming): TIA2EST2_00450.
3) Nitric oxide => Nitrous oxide. 2 Nitric oxide + 2 Ferrocytochrome c + 2 H+ <=> Nitrous oxide + 2 Ferricytochrome c + H2O (R00294, EC 1.7.2.5). Catalysed by nitric oxide reductase subunit B: TIA2EST2_09610.
4) Nitrous oxide => Nitrogen. Reaction R02804. No gene is listed for this step.

[Further reactions]
Nitrate => Nitrite. Nitrate + Hydroquinone <=> Nitrite + Quinone + H2O (R09497, EC 1.7.5.1). Catalysed by nitrate reductase / nitrite oxidoreductase, alpha subunit: TIA2EST2_02465; nitrate reductase / nitrite oxidoreductase, beta subunit: TIA2EST2_02460; nitrate reductase gamma subunit: TIA2EST2_02450.
